One subsystem of filtered-Reactions.tbl (DriesClose/Validation-PaRMMoSaHN), a genome-scale metabolic model of an organism or community that the file does not name: 5 reactions and 3 genes.

1. Acetyl-CoA:acetyl-CoA C-acetyltransferase, EC 2.3.1.16, 2.3.1.9
   2 Acetyl-CoA <-> CoA + Acetoacetyl-CoA  (cytosol)
   Genes: BCPNCO_14705 or BCPNCO_19510

2. butanoyl-CoA:acetyl-CoA C-butanoyltransferase, EC 2.3.1.9, 2.3.1.16
   Acetyl-CoA + Butyryl-CoA <-> CoA + 3-Oxohexanoyl-CoA  (cytosol)
   Genes: BCPNCO_14705 or BCPNCO_19510

3. (S)-3-Hydroxybutanoyl-CoA hydro-lyase, EC 4.2.1.150
   (S)-3-Hydroxybutyryl-CoA <-> H2O + Crotonyl-CoA  (cytosol)
   Genes: BCPNCO_13905

4. (3R)-3-Hydroxybutanoyl-CoA hydro-lyase, EC 4.2.1.150
   (R)-3-Hydroxybutanoyl-CoA <-> H2O + Crotonyl-CoA  (cytosol)
   Genes: BCPNCO_13905

5. rxn03874, EC 4.2.1.150
   H2O + H+ + Crotonyl-CoA <-> 3-Hydroxybutanoyl-CoA  (cytosol)
   Genes: BCPNCO_13905

Subsystem: PWY-8425